Pathway: Sulfur cycle - Methanohalophilus portucalensis
KEGG pathway mpot01320
Organism: Methanohalophilus portucalensis (Prokaryotes > Archaea > Methanobacteriota > Methanohalophilus)
Projected from a reference pathway through KEGG orthologs, so not all of it need apply to this organism.
Class: Pathway map

Sulfur is one of the six most common chemical elements CHNOPS that constitute living organisms. This map shows a biogeochemical cycle of sulfur compounds and how different microorganisms are responsible for chemical transformations under different environments including atmospheric, hydrospheric and lithospheric environments. Details of chemical reactions and responsible enzymes are shown in map00920 for Sulfur metabolism. Here chemical transformations are represented by KEGG modules, including sulfur reduction from elemental sulfur to hydrogen sulfide by sulfur-reducing bacteria and archaea, sulfide oxidation from hydrogen sulfide to elemental sulfur by sulfur-oxidizing phototrophs, sulfur oxidataion from thiosulfate to sulfate by sulfur-oxidizing chemotrophs, dissimilatory sulfate reduction by sulfate-reducing bacteria and archaea, and assimilatory sulfate reduction by both prokaryotes and eukaryotes excluding animals.

## Assimilatory sulfate reduction, sulfate => H2S (module M00176, partly present)
(1) Sulfate => Adenylyl sulfate. ATP + Sulfate <=> Diphosphate + Adenylyl sulfate (R00529, EC 2.7.7.4). Catalysed by sulfate adenylyltransferase subunit 1: BKM01_05355; sulfate adenylyltransferase subunit 2: BKM01_05360.
(2) Adenylyl sulfate => 3'-Phosphoadenylyl sulfate. ATP + Adenylyl sulfate <=> ADP + 3'-Phosphoadenylyl sulfate (R00509, EC 2.7.1.25). Catalysed by adenylylsulfate kinase: BKM01_05365.
(3) 3'-Phosphoadenylyl sulfate => Sulfite. Thioredoxin + 3'-Phosphoadenylyl sulfate <=> Thioredoxin disulfide + Sulfite + Adenosine 3',5'-bisphosphate (R02021, EC 1.8.4.8). Catalysed by phosphoadenosine phosphosulfate reductase: BKM01_01650, BKM01_05625.
(4) Sulfite => Hydrogen sulfide. Reaction R00858 or R00859. No gene is listed for this step.
